One subsystem of AGORA 1.03 Citrobacter sp. 30_2, a genome-scale metabolic model of Citrobacter sp. 30_2: 14 reactions and 13 genes.

- D-Erythrose 4-phosphate + H2O + NAD+ ⇌ 4-Phospho-D-erythronate + 2 H+ + NADH in the cytosol. Erythrose 4-phosphate dehydrogenase (EC 1.2.1.72), encoded by 469595.3.peg.1876 or 469595.3.peg.2299 or 469595.3.peg.2749.
- 4-Phospho-D-erythronate + NAD+ ⇌ H+ + NADH + 2-Oxo-3-hydroxy-4-phosphobutanoate in the cytosol. Erythronate 4-phosphate (4per) dehydrogenase (EC 1.1.1.290), encoded by 469595.3.peg.747.
- L-glutamate(1-) + 2-Oxo-3-hydroxy-4-phosphobutanoate ⇌ 2-Oxoglutarate + O-Phospho-4-hydroxy-L-threonine in the cytosol. O-Phospho-4-hydroxy-L-threonine:2-oxoglutarate aminotransferase (EC 2.6.1.52), encoded by 469595.3.peg.1543.
- H2O + O-Phospho-4-hydroxy-L-threonine → 4-Hydroxy-L-threonine + phosphate in the cytosol. 4-Hydroxy-L-threonine synthase (EC 4.2.3, 4.2.3.1), encoded by 469595.3.peg.3315.
- 1-deoxy-D-xylulose 5-phosphate + NAD+ + O-Phospho-4-hydroxy-L-threonine → CO2 + 2 H2O + H+ + NADH + Pyridoxine 5-phosphate + phosphate in the cytosol. Pyridoxine 5-phosphate synthase, encoded by 469595.3.peg.944.
- O2 + Pyridoxine 5-phosphate → Hydrogen peroxide + Pyridoxal 5-phosphate in the cytosol. Pyridoxine 5-Phosphate Oxidase, encoded by 469595.3.peg.2066.
- NAD+ + Pyridoxine 5-phosphate → H+ + NADH + Pyridoxal 5-phosphate in the cytosol. pyridoxine 5-phosphate oxidase (anaerboic, encoded by 469595.3.peg.2066.
- NAD+ + O-Phospho-4-hydroxy-L-threonine ⇌ 2-Amino-3-oxo-4-phosphonooxybutyrate + H+ + NADH in the cytosol. NAD-dependent threonine 4-phosphate dehydrogenase, encoded by 469595.3.peg.3362 or 469595.3.peg.3437.
- 2-Amino-3-oxo-4-phosphonooxybutyrate + H+ → 3-Amino-2-oxopropyl phosphate + CO2 in the cytosol. 4-hydroxythreonine-4-phosphate dehydrogenase, no gene assigned.
- 3-Amino-2-oxopropyl phosphate + 1-deoxy-D-xylulose 5-phosphate → 2 H2O + H+ + Pyridoxine 5-phosphate + phosphate in the cytosol. pyridoxine 5-phosphate synthase, encoded by 469595.3.peg.944.
- ATP + Pyridoxamine → ADP + H+ + Pyridoxamine 5-phosphate in the cytosol. Pyridoxamine Kinase (EC 2.7.1.35), encoded by 469595.3.peg.2068 or 469595.3.peg.3222 or 469595.3.peg.809.
- H2O + O2 + Pyridoxamine 5-phosphate → Hydrogen peroxide + Ammonium + Pyridoxal 5-phosphate in the cytosol. Pyridoxamine 5-Phosphate Oxidase, encoded by 469595.3.peg.2066.
- ATP + Pyridoxal → ADP + H+ + Pyridoxal 5-phosphate in the cytosol. Pyridoxal Kinase (EC 2.7.1.35), encoded by 469595.3.peg.2068 or 469595.3.peg.3222 or 469595.3.peg.809.
- ATP + Pyridoxine → ADP + H+ + Pyridoxine 5-phosphate in the cytosol. Pyridoxine Kinase (EC 2.7.1.35), encoded by 469595.3.peg.2068 or 469595.3.peg.3222 or 469595.3.peg.809.

Subsystem: Vitamin B6 metabolism